ROS detoxification in Staphylococcus cohnii hu-01
Subsystem of AGORA 1.03 Staphylococcus cohnii hu-01, a genome-scale metabolic model of Staphylococcus cohnii hu-01. It holds 3 reactions and 15 genes.

- 2 H+ + 2 superoxide -> Hydrogen peroxide + O2 in the cytosol. Superoxide Dismutase (EC 1.15.1.1), encoded by (g.213837.CDS.2226 or g.213837.CDS.5454) or g.213837.CDS.2080 or g.213837.CDS.844.
- Hydrogen peroxide + Reduced thioredoxin -> 2 H2O + Oxidized thioredoxin in the cytosol. hydrogen peroxide reductase (thioredoxin) (EC 1.11.1.15, 1.11.1.16), encoded by g.213837.CDS.1892 or g.213837.CDS.905 or g.213837.CDS.3398 or g.213837.CDS.1799 or g.213837.CDS.4573 or g.213837.CDS.357 or g.213837.CDS.5025.
- 2 Hydrogen peroxide -> 2 H2O + O2 in the cytosol. Hydrogen-Peroxide:Hydrogen-Peroxide Oxidoreductase Ec:1.11.1.6, encoded by (g.213837.CDS.1182 or g.213837.CDS.1698 or g.213837.CDS.2285 or g.213837.CDS.4042) or (g.213837.CDS.4042 or g.213837.CDS.1182 or g.213837.CDS.2285 or g.213837.CDS.1698).